One subsystem of Path2Models BMID000000141748, a genome-scale metabolic model of Microbacterium testaceum (strain StLB037): 1 reaction and 1 gene.
The model assigns no subsystems; reactions are grouped by the KEGG pathway of their KEGG reaction, so a group may be only a fragment of its pathway. Arrows are two-way because the pipeline did not curate directions.

- H(+) + GDP-alpha-D-mannose + Dolichyl phosphate ⇌ Dolichyl phosphate D-mannose + GDP(2-) in the intracellular. GDPmannose:dolichyl-phosphate O-beta-D-mannosyltransferase (EC 2.4.1.83), encoded by MTES_1097.

Subsystem: N-Glycan biosynthesis